One subsystem of PC (cumbof/muODE), a genome-scale metabolic model of an organism or community that the file does not name: 3 reactions and 3 genes.

reaction | equation | compartment | EC | gene rule | PMID
2-alpha-L-FUcopyranosyl-beta-D-galactoside fucohydrolase | H2O + Methyl-2-alpha-L-fucopyranosyl-beta-D-galactoside → L-Fucose + Methyl beta-D-galactoside | cytosol | 3.2.1.63 | CP102288_1_2577 or CP102288_1_360 or CP102288_1_6 | -
1,2-alpha-L-fucosidase (HMO) | H2O + 2-Fucosyllactose-c0 → LACT + L-Fucose | cytosol | 3.2.1.63 | CP102288_1_2577 or CP102288_1_360 or CP102288_1_6 | -
1,2-alpha-L-fucosidase | H2O + Difucosyllactose-c0 → L-Fucose + 3-fucosyllactose-c0 | cytosol | 3.2.1.63 | CP102288_1_2577 or CP102288_1_360 or CP102288_1_6 | -

Genes: CP102288_1_2577, CP102288_1_360, CP102288_1_6

Subsystem: 2FLHYD